One subsystem of Path2Models BMID000000142595, a genome-scale metabolic model of Streptococcus dysgalactiae subsp. equisimilis (strain ATCC 12394 / D166B): 5 reactions and 10 genes.
The model assigns no subsystems; reactions are grouped by the KEGG pathway of their KEGG reaction, so a group may be only a fragment of its pathway. Arrows are two-way because the pipeline did not curate directions.

1. L-ribulose-5-phosphate 4-epimerase, EC 5.1.3.4
   D-xylulose 5-phosphate(2-) <=> L-ribulose 5-phosphate(2-)  (intracellular)
   Genes: SDE12394_10155
   KEGG R05850

2. L-ribulose-5-phosphate 3-epimerase, EC 5.-.-.-, 5.1.3.1, 5.1.3.22
   L-xylulose 5-phosphate(2-) <=> L-ribulose 5-phosphate(2-)  (intracellular)
   Genes: SDE12394_10160
   KEGG R03244

3. R07671, EC 2.7.1.69
   ascorbate + Protein N(pi)-phospho-L-histidine <=> Protein histidine + L-ascorbate-6-phosphate  (intracellular)
   Genes: SDE12394_01150 or SDE12394_01155 or SDE12394_01160 or SDE12394_10170 or SDE12394_10175 or SDE12394_10180
   KEGG R07671

4. R07677, EC 3.1.1.-
   H2O + L-ascorbate-6-phosphate <=> H(+) + 3-dehydro-L-gulonate 6-phosphate  (intracellular)
   Genes: SDE12394_10135
   KEGG R07677

5. 3-dehydro-L-gulonate-6-phosphate carboxy-lyase, EC 4.1.1.85
   H(+) + 3-dehydro-L-gulonate 6-phosphate <=> L-xylulose 5-phosphate(2-) + CO(2)  (intracellular)
   Genes: SDE12394_10165
   KEGG R07125

Genes: SDE12394_10165, SDE12394_10155, SDE12394_10160, SDE12394_01150, SDE12394_01155, SDE12394_01160, SDE12394_10170, SDE12394_10175, SDE12394_10180, SDE12394_10135

Subsystem: Ascorbate and aldarate metabolism